One subsystem of KBase model GCF_000243115.2, a genome-scale metabolic model of Niabella soli DSM 19437: 4 reactions and 4 genes.
The model file names no subsystems; reactions are grouped by the subsystem or pathway that their identifiers have in BiGG, VMH, KEGG or MetaCyc, so a group may be only a fragment of its pathway.

reaction | equation | compartment | EC | gene rule | PMID
N6-(L-1,3-Dicarboxypropyl)-L-lysine:NADP+ oxidoreductase (L-lysine-forming) | H2O + NADP + Saccharopine <=> NADPH + 2-Oxoglutarate + L-Lysine + H+ | cytosol | 1.5.1.8 | NIASO_RS08405 | -
6-Amino-2-oxohexanoate cyclation | 2-Oxo-6-aminocaproate => H2O + H+ + delta1-Piperideine-2-carboxylate | cytosol | - | - | -
Butanoyl-CoA:(acceptor) 2,3-oxidoreductase | NADH + H+ + Crotonyl-CoA => NAD + Butyryl-CoA | cytosol | 1.3.1.44, 1.3.8.1 | NIASO_RS15900 or (NIASO_RS09295 and NIASO_RS08210) | -
N6-(L-1,3-Dicarboxypropyl)-L-lysine:NAD+ oxidoreductase | H2O + NAD + Saccharopine <=> NADH + L-Glutamate + H+ + 2-Aminoadipate 6-semialdehyde | cytosol | 1.5.1.9 | NIASO_RS08405 | -

Subsystem: Lysine degradation